One subsystem of filtered-Reactions.tbl (DriesClose/Validation-PaRMMoSaHN), a genome-scale metabolic model of an organism or community that the file does not name: 10 reactions and 5 genes.

- NAD + Lithocholate <-> H+ + NADH + 3-Oxo-5beta-cholanate in the cytosol. 3alpha-Hydroxy-5beta-cholanate:NAD+ oxidoreductase (EC 1.1.1.52), encoded by EGBHEG_00545. KEGG R04139; MetaNetX MNXR108682.
- NAD + Cholate <-> H+ + NADH + (5beta,7alpha,12alpha)-7,12-dihydroxy-3-oxocholan-24-oate in the cytosol. 3,7,12-trioxo-5beta-cholanate dehydrogenase (EC 1.1.1.52), encoded by EGBHEG_00545.
- NAD + Choloyl-CoA <-> 2 H+ + NADH + 3-dehydrocholoyl-CoA in the cytosol. BAIAEUBSP-RXN (EC 1.1.1.395), encoded by EGBHEG_00545.
- NAD + 3-dehydrocholoyl-CoA -> H+ + NADH + 3-dehydro-delta4-choloyl-CoA in the cytosol. BAI3OXO-OXRED-RXN (EC 1.3.1.115), encoded by EGBHEG_00910 or EGBHEG_04930 or EGBHEG_12350.
- H+ + NADH + 12-alpha-hydroxy-3 oxochol-4-enoate -> NAD + (5beta,12alpha)-12-hydroxy-3-oxocholan-24-oate in the cytosol. rxn43871_c0 (EC 1.3.1.114), encoded by EGBHEG_11755.
- NAD + Deoxycholate <-> H+ + NADH + (5beta,12alpha)-12-hydroxy-3-oxocholan-24-oate in the cytosol. 3alpha-hydroxycholanate dehydrogenase (NAD+) utilizing DCA (EC 1.1.1.52), encoded by EGBHEG_00545.
- NAD + Chenodeoxycholoyl-CoA <-> 2 H+ + NADH + 3-dehydrochenodeoxycholoyl-CoA in the cytosol. 3-hydroxy bile acid-CoA-ester 3-dehydrogenase (EC 1.1.1.395), encoded by EGBHEG_00545.
- NAD + 3-dehydrochenodeoxycholoyl-CoA <-> H+ + NADH + 7alpha-hydroxy-3-oxochol-4-en-24-oyl-CoA in the cytosol. 3-oxocholoyl-CoA 4-desaturase (EC 1.3.1.115), encoded by EGBHEG_00910 or EGBHEG_04930 or EGBHEG_12350.
- NAD [cytosol] + Cholate [extracellular space] <-> H+ [cytosol] + NADH [cytosol] + (5beta,7alpha,12alpha)-7,12-dihydroxy-3-oxocholan-24-oate [extracellular space]. 3-alpha hydroxysteroid dehydrogenase, NAD+ dependent (EC 1.1.1.52), encoded by EGBHEG_00545.
- H+ + NADH + 3-oxochol-4-en-24-oate-c0 -> NAD + 3-Oxo-5beta-cholanate in the cytosol. 3-dehydro-bile acid Δ4,6-reductase (EC 1.3.1.114), encoded by EGBHEG_11755.

Genes: EGBHEG_00545, EGBHEG_00910, EGBHEG_04930, EGBHEG_12350, EGBHEG_11755

Subsystem: bile acid 7alpha-dehydroxylation